Membrane Lipid Metabolism in an organism or community that the file does not name
Subsystem of ST31246_grampos_2022gapclosed (jeremymchacon/comets_protocols), a genome-scale metabolic model of an organism or community that the file does not name. It holds 57 reactions and 48 genes.
The model file names no subsystems; reactions are grouped by the subsystem or pathway that their identifiers have in BiGG, VMH, KEGG or MetaCyc, so a group may be only a fragment of its pathway.

- Butanoyl-CoA + FAD ⇌ Crotonoyl-CoA + FADH2 in the cytosol. Acyl-CoA dehydrogenase (butanoyl-CoA) (EC 1.3.99.3), encoded by G_ST2698408868 or ST2698408881 or ST2698410009 or ST2698412191 or ST2698413122 or ST2698414842 or ST2698416176.
- (S)-3-Hydroxybutanoyl-CoA ⇌ Crotonoyl-CoA + H2O in the cytosol. 3-hydroxyacyl-CoA dehydratase (3-hydroxybutanoyl-CoA) (EC 4.2.1.55), encoded by G_ST2698408616 or ST2698408867 or ST2698408877 or ST2698409066 or ST2698409941 or ST2698410482 or ST2698410859 or ST2698411079.
- FAD + Hexanoyl-CoA (n-C6:0CoA) ⇌ FADH2 + Trans-Hex-2-enoyl-CoA in the cytosol. Acyl-CoA dehydrogenase (hexanoyl-CoA) (EC 1.3.99.3), encoded by G_ST2698408868 or ST2698408881 or ST2698410009 or ST2698412191 or ST2698413122 or ST2698414842 or ST2698416176.
- (S)-3-Hydroxyhexanoyl-CoA ⇌ H2O + Trans-Hex-2-enoyl-CoA in the cytosol. 3-hydroxyacyl-CoA dehydratase (3-hydroxyhexanoyl-CoA) (EC 4.2.1.74), encoded by G_ST2698408616 or ST2698408867 or ST2698408877 or ST2698409066 or ST2698409332 or ST2698409941 or ST2698410482 or ST2698410859.
- FAD + Octanoyl-CoA (n-C8:0CoA) ⇌ FADH2 + Trans-Oct-2-enoyl-CoA in the cytosol. Acyl-CoA dehydrogenase (octanoyl-CoA) (EC 1.3.99.3), encoded by G_ST2698408868 or ST2698408881 or ST2698410009 or ST2698412191 or ST2698413122 or ST2698414842 or ST2698416176.
- (S)-3-Hydroxyoctanoyl-CoA ⇌ H2O + Trans-Oct-2-enoyl-CoA in the cytosol. 3-hydroxyacyl-CoA dehydratase (3-hydroxyoctanoyl-CoA) (EC 4.2.1.74), encoded by G_ST2698408616 or ST2698408867 or ST2698408877 or ST2698409066 or ST2698409332 or ST2698409941 or ST2698410482 or ST2698410859.
- Dodecanoyl-CoA (n-C12:0CoA) + FAD → Trans-Dodec-2-enoyl-CoA + FADH2 in the cytosol. Acyl-CoA dehydrogenase (dodecanoyl-CoA) (EC 1.3.99.3), encoded by G_ST2698408868 or ST2698408881 or ST2698410009 or ST2698412191 or ST2698413122 or ST2698414842 or ST2698416176.
- (S)-3-Hydroxydodecanoyl-CoA ⇌ Trans-Dodec-2-enoyl-CoA + H2O in the cytosol. 3-hydroxyacyl-CoA dehydratase (3-hydroxydodecanoyl-CoA) (EC 4.2.1.74), encoded by G_ST2698408616 or ST2698408867 or ST2698408877 or ST2698409066 or ST2698409941 or ST2698410482 or ST2698410859.
- FAD + Tetradecanoyl-CoA (n-C14:0CoA) ⇌ FADH2 + Trans-Tetradec-2-enoyl-CoA in the cytosol. Acyl-CoA dehydrogenase (tetradecanoyl-CoA) (EC 1.3.99.3), encoded by G_ST2698408868 or ST2698408881 or ST2698410009 or ST2698412191 or ST2698413122 or ST2698414842 or ST2698416176.
- Tetradecenoyl-CoA (n-C14:1CoA) ⇌ Trans-Tetradec-2-enoyl-CoA in the cytosol. 3-cis-2-trans-enoyl-CoA isomerase (EC 5.3.3.8), encoded by G_ST2698408616 or ST2698408867 or ST2698408877 or ST2698409066 or ST2698410482 or ST2698410859.
- (S)-3-Hydroxytetradecanoyl-CoA ⇌ H2O + Trans-Tetradec-2-enoyl-CoA in the cytosol. 3-hydroxyacyl-CoA dehydratase (3-hydroxytetradecanoyl-CoA) (EC 4.2.1.74), encoded by G_ST2698408616 or ST2698408867 or ST2698408877 or ST2698409066 or ST2698409332 or ST2698409941 or ST2698410482 or ST2698410859.
- FAD + Stearoyl-CoA (n-C18:0CoA) ⇌ FADH2 + Trans-Octadec-2-enoyl-CoA in the cytosol. Acyl-CoA dehydrogenase (octadecanoyl-CoA), encoded by G_ST2698408868 or ST2698408881 or ST2698410009 or ST2698412191 or ST2698413122 or ST2698414842 or ST2698416176.
- Octadecenoyl-CoA (n-C18:1CoA) ⇌ Trans-Octadec-2-enoyl-CoA in the cytosol. 3-cis-2-trans-enoyl-CoA isomerase (EC 5.3.3.8), encoded by G_ST2698408616 or ST2698408867 or ST2698408877 or ST2698409066 or ST2698410482 or ST2698410859.
- (S)-3-Hydroxyoctadecanoyl-CoA ⇌ H2O + Trans-Octadec-2-enoyl-CoA in the cytosol. 3-hydroxyacyl-CoA dehydratase (3-hydroxyoctadecanoyl-CoA) (EC 4.2.1.134), encoded by G_ST2698408616 or ST2698408867 or ST2698408877 or ST2698409066 or ST2698409941 or ST2698410482 or ST2698410859.
- Hexadecenoyl-CoA (n-C16:1CoA) ⇌ Trans-Hexadec-2-enoyl-CoA in the cytosol. 3-cis-2-trans-enoyl-CoA isomerase (EC 5.3.3.8), encoded by G_ST2698408616 or ST2698408867 or ST2698408877 or ST2698409066 or ST2698410482 or ST2698410859.
- FAD + Palmitoyl-CoA (n-C16:0CoA) ⇌ FADH2 + Trans-Hexadec-2-enoyl-CoA in the cytosol. Acyl-CoA dehydrogenase (hexadecanoyl-CoA) (EC 1.3.99.3), encoded by G_ST2698408868 or ST2698408881 or ST2698410009 or ST2698412191 or ST2698413122 or ST2698414842 or ST2698416176.
- (S)-3-Hydroxyhexadecanoyl-CoA ⇌ H2O + Trans-Hexadec-2-enoyl-CoA in the cytosol. 3-hydroxyacyl-CoA dehydratase (3-hydroxyhexadecanoyl-CoA) (EC 4.2.1.74), encoded by G_ST2698408616 or ST2698408867 or ST2698408877 or ST2698409066 or ST2698409332 or ST2698409941 or ST2698410482 or ST2698410859.
- 2 Acetyl-CoA ⇌ Acetoacetyl-CoA + CoA in the cytosol. Acetyl-CoA C-acetyltransferase (EC 2.3.1.9), encoded by G_ST2698407812 or ST2698407850 or ST2698408843 or ST2698408845 or ST2698409179 or ST2698410543 or ST2698411509 or ST2698414477 or ST2698415289.
- Acetoacetyl-CoA + H+ + NADH ⇌ (S)-3-Hydroxybutanoyl-CoA + NAD+ in the cytosol. 3-hydroxyacyl-CoA dehydrogenase (acetoacetyl-CoA) (EC 1.1.1.35), encoded by G_ST2698409399 or ST2698409584 or ST2698409941.
- (S)-3-Hydroxybutanoyl-CoA + NAD+ → Acetoacetyl-CoA + H+ + NADH in the cytosol. 3-hydroxyacyl-CoA dehydrogenase (acetoacetyl-CoA) (EC 1.1.1.35), encoded by G_ST2698409036 or ST2698409066 or ST2698409941.
- Acetoacetyl-CoA + CoA → 2 Acetyl-CoA in the cytosol. 3-ketoacyl-CoA thiolase (EC 2.3.1.9), encoded by G_ST2698411509 or ST2698414477 or ST2698415289.
- Acetyl-CoA + Butanoyl-CoA ⇌ 3-Oxohexanoyl-CoA + CoA in the cytosol. Acetyl-CoA C-acyltransferase (butanoyl-CoA) (r) (EC 2.3.1.9), encoded by G_ST2698407850 or ST2698408845 or ST2698409179 or ST2698411509 or ST2698414477 or ST2698415289.
- 3-Oxohexanoyl-CoA + H+ + NADH ⇌ (S)-3-Hydroxyhexanoyl-CoA + NAD+ in the cytosol. 3-hydroxyacyl-CoA dehydrogenase (3-oxohexanoyl-CoA) (EC 1.1.1.35), encoded by G_ST2698409399 or ST2698409584 or ST2698409941.
- (S)-3-Hydroxyhexanoyl-CoA + NAD+ → 3-Oxohexanoyl-CoA + H+ + NADH in the cytosol. 3-hydroxyacyl-CoA dehydrogenase (3-oxohexanoyl-CoA) (EC 1.1.1.35), encoded by G_ST2698409036 or ST2698409066 or ST2698409941.
- Acetyl-CoA + Hexanoyl-CoA (n-C6:0CoA) ⇌ 3-Oxooctanoyl-CoA + CoA in the cytosol. Acetyl-CoA C-acyltransferase (hexanoyl-CoA) (r) (EC 2.3.1.9), encoded by G_ST2698407850 or ST2698408845 or ST2698409179 or ST2698411509 or ST2698414477 or ST2698415289.
- 3-Oxooctanoyl-CoA + H+ + NADH ⇌ (S)-3-Hydroxyoctanoyl-CoA + NAD+ in the cytosol. 3-hydroxyacyl-CoA dehydrogenase (3-oxooctanoyl-CoA) (EC 1.1.1.35), encoded by G_ST2698409399 or ST2698409584 or ST2698409941.
- (S)-3-Hydroxyoctanoyl-CoA + NAD+ → 3-Oxooctanoyl-CoA + H+ + NADH in the cytosol. 3-hydroxyacyl-CoA dehydrogenase (3-oxooctanoyl-CoA) (EC 1.1.1.35), encoded by G_ST2698409036 or ST2698409066 or ST2698409941.
- Acetyl-CoA + Octanoyl-CoA (n-C8:0CoA) ⇌ 3-Oxodecanoyl-CoA + CoA in the cytosol. Acetyl-CoA C-acyltransferase (octanoyl-CoA) (r) (EC 2.3.1.9), encoded by G_ST2698407850 or ST2698408845 or ST2698409179 or ST2698411509 or ST2698414477 or ST2698415289.
- 3-Oxodecanoyl-CoA + H+ + NADH ⇌ (S)-3-Hydroxydecanoyl-CoA + NAD+ in the cytosol. 3-hydroxyacyl-CoA dehydrogenase (3-oxodecanoyl-CoA) (EC 1.1.1.35), encoded by G_ST2698409399 or ST2698409584 or ST2698409941.
- (S)-3-Hydroxydecanoyl-CoA ⇌ Trans-Dec-2-enoyl-CoA + H2O in the cytosol. 3-hydroxyacyl-CoA dehydratase (3-hydroxydecanoyl-CoA) (EC 4.2.1.74), encoded by G_ST2698408616 or ST2698408867 or ST2698408877 or ST2698409066 or ST2698409332 or ST2698409941 or ST2698410482 or ST2698410859.
- Decanoyl-CoA (n-C10:0CoA) + FAD ⇌ Trans-Dec-2-enoyl-CoA + FADH2 in the cytosol. Acyl-CoA dehydrogenase (decanoyl-CoA) (EC 1.3.99.3), encoded by G_ST2698408868 or ST2698408881 or ST2698410009 or ST2698412191 or ST2698413122 or ST2698414842 or ST2698416176.
- (S)-3-Hydroxydecanoyl-CoA + NAD+ → 3-Oxodecanoyl-CoA + H+ + NADH in the cytosol. 3-hydroxyacyl-CoA dehydrogenase (3-oxodecanoyl-CoA) (EC 1.1.1.35), encoded by G_ST2698409036 or ST2698409066 or ST2698409941.
- Acetyl-CoA + Dodecanoyl-CoA (n-C12:0CoA) ⇌ 3-Oxotetradecanoyl-CoA + CoA in the cytosol. Acetyl-CoA C-acyltransferase (dodecanoyl-CoA) (r) (EC 2.3.1.9), encoded by G_ST2698407850 or ST2698408845 or ST2698409179 or ST2698411509 or ST2698414477 or ST2698415289.
- 3-Oxotetradecanoyl-CoA + H+ + NADH ⇌ (S)-3-Hydroxytetradecanoyl-CoA + NAD+ in the cytosol. 3-hydroxyacyl-CoA dehydrogenase (3-oxotetradecanoyl-CoA) (EC 1.1.1.35), encoded by G_ST2698409399 or ST2698409584 or ST2698409941.
- (S)-3-Hydroxytetradecanoyl-CoA + NAD+ → 3-Oxotetradecanoyl-CoA + H+ + NADH in the cytosol. 3-hydroxyacyl-CoA dehydrogenase (3-oxotetradecanoyl-CoA) (EC 1.1.1.35), encoded by G_ST2698409036 or ST2698409066 or ST2698409941.
- Acetyl-CoA + Tetradecanoyl-CoA (n-C14:0CoA) ⇌ 3-Oxohexadecanoyl-CoA + CoA in the cytosol. Acetyl-CoA C-acyltransferase (tetradecanoyl-CoA) (r) (EC 2.3.1.9), encoded by G_ST2698407850 or ST2698408845 or ST2698409179 or ST2698411509 or ST2698414477 or ST2698415289.
- 3-Oxohexadecanoyl-CoA + H+ + NADH ⇌ (S)-3-Hydroxyhexadecanoyl-CoA + NAD+ in the cytosol. 3-hydroxyacyl-CoA dehydrogenase (3-oxohexadecanoyl-CoA) (EC 1.1.1.35), encoded by G_ST2698409399 or ST2698409584 or ST2698409941.
- (S)-3-Hydroxyhexadecanoyl-CoA + NAD+ → 3-Oxohexadecanoyl-CoA + H+ + NADH in the cytosol. 3-hydroxyacyl-CoA dehydrogenase (3-oxohexadecanoyl-CoA) (EC 1.1.1.35), encoded by G_ST2698409036 or ST2698409066 or ST2698409941.
- 3-Oxooctadecanoyl-CoA + CoA ⇌ Acetyl-CoA + Palmitoyl-CoA (n-C16:0CoA) in the cytosol. Acetyl-CoA acyltransferase (hexadecanoyl-CoA), (r), encoded by G_ST2698408845 or ST2698409179 or ST2698411509 or ST2698414477 or ST2698415289.
- Acetyl-CoA + ATP + Bicarbonate → ADP + H+ + Malonyl-CoA + Phosphate in the cytosol. Acetyl-CoA carboxylase (EC 6.4.1.2), encoded by G_ST2698410395 or ST2698411083.
- Acyl carrier protein + Malonyl-CoA ⇌ CoA + Malonyl-[acyl-carrier protein] in the cytosol. Malonyl-CoA-ACP transacylase (EC 2.3.1.86), encoded by G_ST2698411386 or ST2698414050 or ST2698414052.
- Acetoacetyl-ACP + 14 H+ + 4 Malonyl-[acyl-carrier protein] + 10 NADPH → 4 Acyl carrier protein + 4 CO2 + Dodecanoyl-ACP (n-C12:0ACP) + 5 H2O + 10 NADP+ in the cytosol. Fatty acid biosynthesis (n-C12:0), encoded by G_ST2698408557 or (G_ST2698408557 and ST2698414049).
- Acyl carrier protein + Acetyl-CoA ⇌ Acetyl-ACP + CoA in the cytosol. Acetyl-CoA ACP transacylase (EC 2.3.1.86), encoded by G_ST2698409491 or ST2698411386 or ST2698412755 or ST2698414049 or ST2698414050 or ST2698415830.
- Acetyl-ACP + H+ + Malonyl-[acyl-carrier protein] → Acyl carrier protein + Acetoacetyl-ACP + CO2 in the cytosol. Beta-ketoacyl-ACP synthase (EC 2.3.1.86), encoded by G_ST2698409491 or ST2698412755 or ST2698414049 or ST2698415455 or ST2698415830.
- Acetoacetyl-ACP + 17 H+ + 5 Malonyl-[acyl-carrier protein] + 12 NADPH → 5 Acyl carrier protein + 5 CO2 + 6 H2O + Myristoyl-ACP (n-C14:0ACP) + 12 NADP+ in the cytosol. Fatty acid biosynthesis (n-C14:0), encoded by G_ST2698408557 or ST2698413298 or (G_ST2698408557 and ST2698414049).
- Acetoacetyl-ACP + 16 H+ + 5 Malonyl-[acyl-carrier protein] + 11 NADPH → 5 Acyl carrier protein + 5 CO2 + 6 H2O + 11 NADP+ + Cis-tetradec-7-enoyl-[acyl-carrier protein] (n-C14:1) in the cytosol. Fatty acid biosynthesis (n-C14:1), encoded by ST2698408557.
- Acetoacetyl-ACP + 20 H+ + 6 Malonyl-[acyl-carrier protein] + 14 NADPH → 6 Acyl carrier protein + 6 CO2 + 7 H2O + 14 NADP+ + Palmitoyl-ACP (n-C16:0ACP) in the cytosol. Fatty acid biosynthesis (n-C16:0), encoded by G_ST2698408557 or ST2698413298 or (G_ST2698408557 and ST2698414049).
- Acetoacetyl-ACP + 19 H+ + 6 Malonyl-[acyl-carrier protein] + 13 NADPH → 6 Acyl carrier protein + 6 CO2 + 7 H2O + Cis-hexadec-9-enoyl-[acyl-carrier protein] (n-C16:1) + 13 NADP+ in the cytosol. Fatty acid biosynthesis (n-C16:1), encoded by ST2698408557.
- Acetoacetyl-ACP + 22 H+ + 7 Malonyl-[acyl-carrier protein] + 15 NADPH → 7 Acyl carrier protein + 7 CO2 + 8 H2O + 15 NADP+ + Cis-octadec-11-enoyl-[acyl-carrier protein] (n-C18:1) in the cytosol. Fatty acid biosynthesis (n-C18:1), encoded by G_ST2698413298 or (G_ST2698408557 and ST2698414049).
- Dodecanoyl-ACP (n-C12:0ACP) + 2 H+ + Malonyl-[acyl-carrier protein] + NADPH → (R)-3-Hydroxytetradecanoyl-[acyl-carrier protein] + Acyl carrier protein + CO2 + NADP+ in the cytosol. 3-hydroxy-myristoyl-ACP synthesis, encoded by G_ST2698408557 or ST2698414049 or (G_ST2698408557 and ST2698414049) or (G_ST2698408842 and ST2698414049).
- Acetyl-CoA + H+ + Malonyl-[acyl-carrier protein] → Acetoacetyl-ACP + CO2 + CoA in the cytosol. Beta-ketoacyl-ACP synthase (2) (EC 2.3.1.180), encoded by G_ST2698409491 or ST2698414049 or ST2698415830.
- H+ + Malonyl-[acyl-carrier protein] → Acetyl-ACP + CO2 in the cytosol. Malonyl-ACP decarboxylase (EC 4.1.1.87), encoded by G_ST2698409491 or ST2698414049 or ST2698415830.
- 3-Oxododecanoyl-CoA + CoA → Acetyl-CoA + Decanoyl-CoA (n-C10:0CoA) in the cytosol. Acetyl-CoA C-acyltransferase (decanoyl-CoA) (r) (EC 2.3.1.9), encoded by G_ST2698407850 or ST2698408845 or ST2698409179 or ST2698411509 or ST2698414477 or ST2698415289.
- 3-Oxododecanoyl-CoA + H+ + NADH ⇌ (S)-3-Hydroxydodecanoyl-CoA + NAD+ in the cytosol. 3-hydroxyacyl-CoA dehydrogenase (3-oxododecanoyl-CoA) (EC 1.1.1.35), encoded by G_ST2698409399 or ST2698409584 or ST2698409941.
- (S)-3-Hydroxydodecanoyl-CoA + NAD+ → 3-Oxododecanoyl-CoA + H+ + NADH in the cytosol. 3-hydroxyacyl-CoA dehydrogenase (3-oxododecanoyl-CoA) (EC 1.1.1.35), encoded by G_ST2698409036 or ST2698409066 or ST2698409941.
- 3-Oxooctadecanoyl-CoA + H+ + NADH ⇌ (S)-3-Hydroxyoctadecanoyl-CoA + NAD+ in the cytosol. 3-hydroxyacyl-CoA dehydrogenase (3-oxooctadecanoyl-CoA), peroxisomal (EC 1.1.1.35), encoded by G_ST2698409399 or ST2698409584 or ST2698409941.
- (S)-3-Hydroxyoctadecanoyl-CoA + NAD+ → 3-Oxooctadecanoyl-CoA + H+ + NADH in the cytosol. 3-hydroxyacyl-CoA dehydrogenase (3-oxooctadecanoyl-CoA) (EC 1.1.1.35), encoded by G_ST2698409066 or ST2698409941.